One subsystem of AGORA2 Escherichia coli KTE64, a genome-scale metabolic model of Escherichia coli KTE64, version 2.01: 7 reactions and 7 genes.

- Apigenin 7-O-beta-D-glucoside + UDP-apiose <-> Apigenin 7-O-[beta-D-apiosyl-(1->2)-beta-D-glucoside] + proton + UDP in the cytosol. UDP-apiose:apigenin 7-O-beta-D-glucoside 2-O-beta-D-apiofuranosyltransferase, encoded by A1U1_RS22905.
- L-arabinose + ATP <-> ADP + beta-L-Arabinose 1-phosphate in the cytosol. ATP:L-arabinose 1-phosphotransferase, encoded by A1U1_RS04415 or WP_000144032.1.
- Water + Melibiose -> D-Galactose + D-glucose in the cytosol. a-galactosidase (melibiose) (EC 3.2.1.22), encoded by A1U1_RS03210.
- Water + Stachyose <-> D-Galactose + Raffinose in the cytosol. a-galactosidase (stachyose) (EC 3.2.1.22), encoded by A1U1_RS03210.
- Water + Raffinose -> D-Galactose + Sucrose in the cytosol. Raffinose galactohydrolase (EC 3.2.1.22), encoded by A1U1_RS03210.
- Water + Sucrose -> D-Fructose + D-glucose in the cytosol. sucrose hydrolyzing enzyme (EC 3.2.1.26), encoded by WP_000649016.1 or A1U1_RS21510.
- Benzaldehyde cyanohydrin + Vicianose <-> Water + (R)-Vicianin in the cytosol. Vicianin hydrolase, encoded by A1U1_RS05525.

Subsystem: Plant polysaccharide degradation